Fructose and mannose metabolism in an organism or community that the file does not name
Subsystem of allOutput (diCenzo-GC/S_meliloti_pSymA_swapping), a genome-scale metabolic model of an organism or community that the file does not name. It holds 7 reactions and 11 genes.
The model file names no subsystems; reactions are grouped by the subsystem or pathway that their identifiers have in BiGG, VMH, KEGG or MetaCyc, so a group may be only a fragment of its pathway.

1. D-Mannitol:NAD+ 2-oxidoreductase, EC 1.1.1.11, 1.1.1.124, 1.1.1.138
   NAD + D-Mannitol ⇌ NADH + H+ + D-Fructose  (cytosol)
   Genes: smc01500 or (smc01500)

2. D-Glucitol:NAD+ 2-oxidoreductase, EC 1.1.1.124, 1.1.1.138, 1.1.1.14
   NAD + Sorbitol ⇌ NADH + H+ + D-Fructose  (cytosol)
   Genes: (Annotation_Ak83.CDS.8545 or smc02771 or smc01214) or ((smc02771 or smc01214))

3. L-Rhamnose ketol-isomerase, EC 5.3.1.14
   L-Rhamnose ⇌ L-Rhamnulose  (cytosol)
   Genes: smc02321 or smc02321

4. ATP:L-rhamnulose 1-phosphotransferase, EC 2.7.1.5
   ATP + L-Rhamnulose ⇌ ADP + L-Rhamnulose 1-phosphate  (cytosol)
   Genes: smc03003 or (smc03003)

5. L-Rhamnulose-1-phosphate lactaldehyde-lyase, EC 4.1.2.19
   L-Rhamnulose 1-phosphate ⇌ Glycerone-phosphate + L-Lactaldehyde  (cytosol)
   Genes: (smc02322 and smc02322) or ((smc02322 and smc02322) or (Annotation_Ak83.CDS.8146))

6. D-Fructose 1-phosphate D-glyceraldehyde-3-phosphate-lyase, EC 4.1.2.13
   D-fructose-1-phosphate ⇌ Glycerone-phosphate + D-Glyceraldehyde  (cytosol)
   Genes: Annotation_Ak83.CDS.10325 or Annotation_Ak83.CDS.9454

7. ATP:L-rhamnulose 1-phosphotransferase, EC 2.7.1.5
   ATP + L-Rhamnulose ⇌ ADP + L-Rhamnulose 1-phosphate  (cytosol)
   Genes: (Annotation_Ak83.CDS.9183 or (smc03003)) or (smc03003)

Genes: smc01500, Annotation_Ak83.CDS.8545, smc02771, smc01214, smc02322, Annotation_Ak83.CDS.8146, smc02321, Annotation_Ak83.CDS.10325, Annotation_Ak83.CDS.9454, smc03003, Annotation_Ak83.CDS.9183